Transport, Inner Membrane in an organism or community that the file does not name
Subsystem of SRR9205702.asm1 (Gibbons-Lab/2021_microbiome_course_data), a genome-scale metabolic model of an organism or community that the file does not name. It holds 153 reactions and 46 genes.
The model file names no subsystems; reactions are grouped by the subsystem or pathway that their identifiers have in BiGG, VMH, KEGG or MetaCyc, so a group may be only a fragment of its pathway.

1. 1,2 diacylglycerol transport via flipping (periplasm to cytoplasm, n-C14:0)
   1,2-Diacyl-sn-glycerol (ditetradecanoyl, n-C14:0) [periplasm] -> 1,2-Diacyl-sn-glycerol (ditetradecanoyl, n-C14:0) [cytosol]

2. 1,2 diacylglycerol transport via flipping (periplasm to cytoplasm, n-C16:0)
   1,2-Diacyl-sn-glycerol (dihexadecanoyl, n-C16:0) [periplasm] -> 1,2-Diacyl-sn-glycerol (dihexadecanoyl, n-C16:0) [cytosol]

3. 1,2 diacylglycerol transport via flipping (periplasm to cytoplasm, n-C18:0)
   1,2-Diacyl-sn-glycerol (dioctadecanoyl, n-C18:0) [periplasm] -> 1,2-Diacyl-sn-glycerol (dioctadecanoyl, n-C18:0) [cytosol]

4. 1,2 diacylglycerol transport via flipping (periplasm to cytoplasm, n-C18:1)
   1,2-Diacyl-sn-glycerol (dioctadec-11-enoyl, n-C18:1) [periplasm] -> 1,2-Diacyl-sn-glycerol (dioctadec-11-enoyl, n-C18:1) [cytosol]

5. 1,4-alpha-D-glucan transport via ABC system (periplasm)
   1,4-alpha-D-glucan [periplasm] + ATP [cytosol] + H2O [cytosol] -> 1,4-alpha-D-glucan [cytosol] + ADP [cytosol] + H+ [cytosol] + Phosphate [cytosol]

6. 2-Acyl-sn-glycero-3-phosphoethanolamine (n-C12:0) transporter via facilitated diffusion (periplasm)
   2-Acyl-sn-glycero-3-phosphoethanolamine (n-C12:0) [periplasm] -> 2-Acyl-sn-glycero-3-phosphoethanolamine (n-C12:0) [cytosol]

7. 2-Acyl-sn-glycero-3-phosphoethanolamine (n-C14:0) transporter via facilitated diffusion (periplasm)
   2-Acyl-sn-glycero-3-phosphoethanolamine (n-C14:0) [periplasm] -> 2-Acyl-sn-glycero-3-phosphoethanolamine (n-C14:0) [cytosol]

8. 2-Acyl-sn-glycero-3-phosphoethanolamine (n-C14:1) transporter via facilitated diffusion (periplasm)
   2-Acyl-sn-glycero-3-phosphoethanolamine (n-C14:1) [periplasm] -> 2-Acyl-sn-glycero-3-phosphoethanolamine (n-C14:1) [cytosol]

9. 2-Acyl-sn-glycero-3-phosphoethanolamine (n-C16:0) transporter via facilitated diffusion (periplasm)
   2-Acyl-sn-glycero-3-phosphoethanolamine (n-C16:0) [periplasm] -> 2-Acyl-sn-glycero-3-phosphoethanolamine (n-C16:0) [cytosol]
   Genes: k141_70_20

10. 2-Acyl-sn-glycero-3-phosphoethanolamine (n-C16:1) transporter via facilitated diffusion (periplasm)
   2-Acyl-sn-glycero-3-phosphoethanolamine (n-C16:1) [periplasm] -> 2-Acyl-sn-glycero-3-phosphoethanolamine (n-C16:1) [cytosol]
   Genes: k141_70_20

11. 2-Acyl-sn-glycero-3-phosphoethanolamine (n-C18:0) transporter via facilitated diffusion (periplasm)
   2-Acyl-sn-glycero-3-phosphoethanolamine (n-C18:0) [periplasm] -> 2-Acyl-sn-glycero-3-phosphoethanolamine (n-C18:0) [cytosol]
   Genes: k141_70_20

12. 2-Acyl-sn-glycero-3-phosphoethanolamine (n-C18:1) transporter via facilitated diffusion (periplasm)
   2-Acyl-sn-glycero-3-phosphoethanolamine (n-C18:1) [periplasm] -> 2-Acyl-sn-glycero-3-phosphoethanolamine (n-C18:1) [cytosol]
   Genes: k141_70_20

13. 2-Acyl-sn-glycero-3-phosphoglycerol (n-C12:0) transporter via facilitated diffusion (periplasm)
   2-Acyl-sn-glycero-3-phosphoglycerol (n-C12:0) [periplasm] -> 2-Acyl-sn-glycero-3-phosphoglycerol (n-C12:0) [cytosol]

14. 2-Acyl-sn-glycero-3-phosphoglycerol (n-C14:1) transporter via facilitated diffusion (periplasm)
   2-Acyl-sn-glycero-3-phosphoglycerol (n-C14:1) [periplasm] -> 2-Acyl-sn-glycero-3-phosphoglycerol (n-C14:1) [cytosol]

15. 2-Acyl-sn-glycero-3-phosphoglycerol (n-C16:0) transporter via facilitated diffusion (periplasm)
   2-Acyl-sn-glycero-3-phosphoglycerol (n-C16:0) [periplasm] -> 2-Acyl-sn-glycero-3-phosphoglycerol (n-C16:0) [cytosol]
   Genes: k141_70_20

16. 2-Acyl-sn-glycero-3-phosphoglycerol (n-C16:1) transporter via facilitated diffusion (periplasm)
   2-Acyl-sn-glycero-3-phosphoglycerol (n-C16:1) [periplasm] -> 2-Acyl-sn-glycero-3-phosphoglycerol (n-C16:1) [cytosol]
   Genes: k141_70_20

17. 2-Acyl-sn-glycero-3-phosphoglycerol (n-C18:0) transporter via facilitated diffusion (periplasm)
   2-Acyl-sn-glycero-3-phosphoglycerol (n-C18:0) [periplasm] -> 2-Acyl-sn-glycero-3-phosphoglycerol (n-C18:0) [cytosol]
   Genes: k141_70_20

18. 2-Acyl-sn-glycero-3-phosphoglycerol (n-C18:1) transporter via facilitated diffusion (periplasm)
   2-Acyl-sn-glycero-3-phosphoglycerol (n-C18:1) [periplasm] -> 2-Acyl-sn-glycero-3-phosphoglycerol (n-C18:1) [cytosol]
   Genes: k141_70_20

19. D Glycerate 2 phosphate phosphate antiporter periplasm
   D-Glycerate 2-phosphate [periplasm] + Phosphate [cytosol] -> D-Glycerate 2-phosphate [cytosol] + Phosphate [periplasm]
   Genes: k141_30_74

20. 3 Phospho D glycerate phosphate antiporter periplasm
   3-Phospho-D-glycerate [periplasm] + Phosphate [cytosol] -> 3-Phospho-D-glycerate [cytosol] + Phosphate [periplasm]
   Genes: k141_30_74

21. Adenosine transport in via proton symport (periplasm)
   Adenosine [periplasm] + H+ [periplasm] -> Adenosine [cytosol] + H+ [cytosol]
   Genes: k141_69_31

22. D-alanyl-D-alanine (DalaDala) transport via ABC system (periplasm)
   D-Alanyl-D-alanine [periplasm] + ATP [cytosol] + H2O [cytosol] -> ADP [cytosol] + D-Alanyl-D-alanine [cytosol] + H+ [cytosol] + Phosphate [cytosol]
   Genes: k141_47_29

23. L-alanine transport via ABC system (periplasm)
   L-Alanine [periplasm] + ATP [cytosol] + H2O [cytosol] -> ADP [cytosol] + L-Alanine [cytosol] + H+ [cytosol] + Phosphate [cytosol]
   Genes: k141_14_19 or (k141_14_19 and k141_34_180)

24. L-alanine transport in via sodium symport (periplasm)
   L-Alanine [periplasm] + Sodium [periplasm] -> L-Alanine [cytosol] + Sodium [cytosol]
   Genes: k141_72_111

25. Ampicilin transport  periplasm
   Ampicillin [periplasm] -> Ampicillin [cytosol]

26. L-aspartate transport via ABC system (periplasm), EC 3.6.3.21
   L-Aspartate [periplasm] + ATP [cytosol] + H2O [cytosol] -> ADP [cytosol] + L-Aspartate [cytosol] + H+ [cytosol] + Phosphate [cytosol]
   Genes: k141_36_25 or k141_52_34

27. L-aspartate uptake via facillitated diffusion
   L-Aspartate [periplasm] <-> L-Aspartate [cytosol]
   Genes: k141_66_37

28. Calcium transport via ABC system (periplasm), EC 3.6.3.8
   ATP [cytosol] + Calcium [periplasm] + H2O [cytosol] -> ADP [cytosol] + Calcium [cytosol] + H+ [cytosol] + Phosphate [cytosol]
   Genes: k141_1_9

29. Cadmium (Cd+2) transport out via proton antiport (periplasm)
   Cadmium [cytosol] + H+ [periplasm] + Potassium [periplasm] -> Cadmium [periplasm] + H+ [cytosol] + Potassium [cytosol]
   Genes: k141_35_71 or k141_56_136 or (k141_35_71 and k141_58_209) or (k141_56_136 and k141_58_209)

30. L-Cysteinylglycine (Cys-Gly) transport via ABC system (periplasm)
   ATP [cytosol] + Cys Gly [periplasm] + H2O [cytosol] -> ADP [cytosol] + Cys Gly [cytosol] + H+ [cytosol] + Phosphate [cytosol]
   Genes: k141_47_29

31. Choline transport via ABC system (periplasm)
   ATP [cytosol] + Choline [periplasm] + H2O [cytosol] -> ADP [cytosol] + Choline [cytosol] + H+ [cytosol] + Phosphate [cytosol]
   Genes: k141_45_76 or k141_52_34

32. Chloramphenicol transport via diffusion  periplasm to cytosol
   Chloramphenicol [periplasm] -> Chloramphenicol [cytosol]

33. CO2 transporter via diffusion (periplasm)
   CO2 [periplasm] <-> CO2 [cytosol]
   Genes: none (spontaneous)

34. Cobalt transport out via proton antiporter (periplasm)
   Co2+ [cytosol] + H+ [periplasm] + Potassium [periplasm] -> Co2+ [periplasm] + H+ [cytosol] + Potassium [cytosol]
   Genes: k141_35_71 or k141_56_136 or (k141_35_71 and k141_58_209) or (k141_56_136 and k141_58_209)

35. Copper transport via ABC system (periplasm), EC 3.6.3.4
   ATP [cytosol] + Copper [periplasm] + H2O [cytosol] -> ADP [cytosol] + Copper [cytosol] + H+ [cytosol] + Phosphate [cytosol]
   Genes: k141_35_93 or (k141_34_143 and k141_34_203)

36. Cytidine transport in via proton symport (periplasm)
   Cytidine [periplasm] + H+ [periplasm] -> Cytidine [cytosol] + H+ [cytosol]
   Genes: k141_69_31

37. Deoxyadenosine transport in via proton symport (periplasm)
   Deoxyadenosine [periplasm] + H+ [periplasm] -> Deoxyadenosine [cytosol] + H+ [cytosol]
   Genes: k141_69_31

38. D-alanine transport via ABC peptide transporter
   D-Alanine [periplasm] + ATP [cytosol] + H2O [cytosol] -> ADP [cytosol] + D-Alanine [cytosol] + H+ [cytosol] + Phosphate [cytosol]
   Genes: k141_14_19 and k141_30_66

39. Deoxycytidine transport in via proton symport (periplasm)
   Deoxycytidine [periplasm] + H+ [periplasm] -> Deoxycytidine [cytosol] + H+ [cytosol]
   Genes: k141_69_31

40. Deoxyguanosine transport in via proton symport (periplasm)
   Deoxyguanosine [periplasm] + H+ [periplasm] -> Deoxyguanosine [cytosol] + H+ [cytosol]
   Genes: k141_69_31

41. Deoxyinosine transport in via proton symport (periplasm)
   Deoxyinosine [periplasm] + H+ [periplasm] -> Deoxyinosine [cytosol] + H+ [cytosol]
   Genes: k141_69_31

42. Deoxyuridine transport in via proton symport (periplasm)
   Deoxyuridine [periplasm] + H+ [periplasm] -> Deoxyuridine [cytosol] + H+ [cytosol]
   Genes: k141_69_31

43. Fructose-6-phosphate transport via phosphate antiport (periplasm)
   D-Fructose 6-phosphate [periplasm] + 2 Phosphate [cytosol] -> D-Fructose 6-phosphate [cytosol] + 2 Phosphate [periplasm]
   Genes: k141_30_74

44. Formaldehyde transport via diffusion (periplasm)
   Formaldehyde [periplasm] <-> Formaldehyde [cytosol]
   Genes: none (spontaneous)

45. Iron (III) transport via ABC system (GTP) (periplasm)
   Iron (Fe3+) [periplasm] + GTP [cytosol] + H2O [cytosol] -> Iron (Fe3+) [cytosol] + GDP [cytosol] + H+ [cytosol] + Phosphate [cytosol]
   Genes: k141_52_44

46. Enterochelin transport2 via ABC system periplasm
   ATP [cytosol] + Enterochelin [cytosol] + H2O [cytosol] -> ADP [cytosol] + Enterochelin [periplasm] + H+ [cytosol] + Phosphate [cytosol]
   Genes: k141_15_11

47. Fumarate transport via diffusion in (periplasm)
   Fumarate [periplasm] <-> Fumarate [cytosol]
   Genes: k141_66_37

48. Glucose-6-phosphate transport via phosphate antiport (periplasm)
   D-Glucose 6-phosphate [periplasm] + 2 Phosphate [cytosol] -> D-Glucose 6-phosphate [cytosol] + 2 Phosphate [periplasm]
   Genes: k141_30_74

49. D-galactose transport in via proton symport (periplasm)
   D-Galactose [periplasm] + H+ [periplasm] -> D-Galactose [cytosol] + H+ [cytosol]
   Genes: k141_72_139

50. D-Glucosamine 6-phosphate transport via phosphate antiport (periplasm)
   D-Glucosamine 6-phosphate [periplasm] + 2 Phosphate [cytosol] -> D-Glucosamine 6-phosphate [cytosol] + 2 Phosphate [periplasm]
   Genes: k141_30_74

51. D-glucuronate transport via proton symport, reversible (periplasm)
   D-Glucuronate [periplasm] + H+ [periplasm] -> D-Glucuronate [cytosol] + H+ [cytosol]
   Genes: k141_70_38

52. D-glucose transport in via proton symport (periplasm)
   D-Glucose [periplasm] + H+ [periplasm] -> D-Glucose [cytosol] + H+ [cytosol]
   Genes: k141_72_139

53. L-glutamine transport via ABC system (periplasm), EC 3.6.3.21
   ATP [cytosol] + L-Glutamine [periplasm] + H2O [cytosol] -> ADP [cytosol] + L-Glutamine [cytosol] + H+ [cytosol] + Phosphate [cytosol]
   Genes: k141_36_25 or k141_52_34

54. L-glutamate transport via ABC system (periplasm), EC 3.6.3.21
   ATP [cytosol] + L-Glutamate [periplasm] + H2O [cytosol] -> ADP [cytosol] + L-Glutamate [cytosol] + H+ [cytosol] + Phosphate [cytosol]
   Genes: k141_36_25 or k141_52_34

55. Glycerol-3-phosphate : phosphate antiporter (periplasm)
   Glycerol 3-phosphate [periplasm] + Phosphate [cytosol] -> Glycerol 3-phosphate [cytosol] + Phosphate [periplasm]
   Genes: k141_30_74

56. Glycerol transport via channel (periplasm)
   Glycerol [cytosol] <-> Glycerol [periplasm]
   Genes: none (spontaneous)

57. Glycine transport in via sodium symport (periplasm)
   Glycine [periplasm] + Sodium [periplasm] -> Glycine [cytosol] + Sodium [cytosol]
   Genes: k141_72_111

58. Guanosine transport in via proton symport (periplasm)
   Guanosine [periplasm] + H+ [periplasm] -> Guanosine [cytosol] + H+ [cytosol]
   Genes: k141_69_31

59. Glutathione export via ABC system (cytoplasm to periplasm)
   ATP [cytosol] + Reduced glutathione [cytosol] + H2O [cytosol] -> ADP [cytosol] + Reduced glutathione [periplasm] + H+ [cytosol] + Phosphate [cytosol]
   Genes: k141_15_11

60. H2O transport via diffusion (periplasm)
   H2O [periplasm] <-> H2O [cytosol]
   Genes: none (spontaneous)

61. Hydrogen transport diffusion (periplasm)
   Hydrogen [periplasm] <-> Hydrogen [cytosol]
   Genes: none (spontaneous)

62. Mercury  Hg2  transport via diffusion  periplasm to cytoplasm
   Mercury charged 2 [periplasm] -> Mercury charged 2 [cytosol]

63. H+/K+ gastric/non-gastric P-ATPase and ABC ATPase (periplasm), EC 3.6.3.10, 3.6.3.12
   ATP [cytosol] + H2O [cytosol] + Potassium [periplasm] -> ADP [cytosol] + H+ [periplasm] + Potassium [cytosol] + Phosphate [cytosol]
   Genes: k141_72_145 and k141_72_146 and k141_72_147

64. L-isoleucine transport via ABC system (periplasm)
   ATP [cytosol] + H2O [cytosol] + L-Isoleucine [periplasm] -> ADP [cytosol] + H+ [cytosol] + L-Isoleucine [cytosol] + Phosphate [cytosol]
   Genes: k141_14_19 or k141_34_180 or k141_36_25 or (k141_14_19 and k141_30_66) or (k141_14_19 and k141_34_180)

65. Indole transport via proton symport, irreversible (periplasm)
   H+ [periplasm] + Indole [periplasm] -> H+ [cytosol] + Indole [cytosol]
   Genes: k141_34_120 or k141_52_47 or (k141_34_120 and k141_35_71) or (k141_35_71 and k141_52_47)

66. Inosine transport in via proton symport (periplasm)
   H+ [periplasm] + Inosine [periplasm] -> H+ [cytosol] + Inosine [cytosol]
   Genes: k141_69_31

67. Lactose transport via proton aniport (periplasm)
   H+ [periplasm] + Lactose [cytosol] -> H+ [cytosol] + Lactose [periplasm]
   Genes: k141_36_17

68. L-leucine transport via ABC system (periplasm)
   ATP [cytosol] + H2O [cytosol] + L-Leucine [periplasm] -> ADP [cytosol] + H+ [cytosol] + L-Leucine [cytosol] + Phosphate [cytosol]
   Genes: k141_14_19 or k141_34_180 or k141_36_25 or (k141_14_19 and k141_30_66) or (k141_14_19 and k141_34_180)

69. L-lysine transport via ABC system (periplasm), EC 3.6.3.21
   ATP [cytosol] + H2O [cytosol] + L-Lysine [periplasm] -> ADP [cytosol] + H+ [cytosol] + L-Lysine [cytosol] + Phosphate [cytosol]
   Genes: k141_36_25

70. L-Lyxose transport via proton symport (periplasm)
   H+ [periplasm] + L-Lyxose [periplasm] -> H+ [cytosol] + L-Lyxose [cytosol]
   Genes: k141_11_26

71. Mannose-6-phosphate transport via phosphate antiport (periplasm)
   D-Mannose 6-phosphate [periplasm] + 2 Phosphate [cytosol] -> D-Mannose 6-phosphate [cytosol] + 2 Phosphate [periplasm]
   Genes: k141_30_74

72. Methanol reversible transport via diffusion (periplasm)
   Methanol [periplasm] <-> Methanol [cytosol]
   Genes: none (spontaneous)

73. L-methionine transport via ABC system (periplasm)
   ATP [cytosol] + H2O [cytosol] + L-Methionine [periplasm] -> ADP [cytosol] + H+ [cytosol] + L-Methionine [cytosol] + Phosphate [cytosol]
   Genes: k141_36_25 or k141_45_8 or k141_56_97

74. Magnesium transport in via proton symport (periplasm)
   H+ [periplasm] + Magnesium [periplasm] -> H+ [cytosol] + Magnesium [cytosol]
   Genes: k141_45_33

75. Manganese (Mn+2) transport in via proton symport (periplasm)
   H+ [periplasm] + Manganese [periplasm] -> H+ [cytosol] + Manganese [cytosol]
   Genes: k141_34_203 or k141_66_2

76. Passive diffusion
   M-Xylene [periplasm] <-> M-Xylene [cytosol]

77. Ammonia transport out via proton antiport
   H+ [periplasm] + Ammonium [cytosol] -> H+ [cytosol] + Ammonium [periplasm]
   Genes: k141_39_14

78. Nickel transport out via antiport (periplasm)
   H+ [periplasm] + Potassium [periplasm] + Nickel [cytosol] -> H+ [cytosol] + Potassium [cytosol] + Nickel [periplasm]
   Genes: k141_35_71 or k141_56_136 or (k141_35_71 and k141_58_209) or (k141_56_136 and k141_58_209)

79. Phosphatidate transport via ABC system (n-C12:0, periplasm)
   ATP [cytosol] + H2O [cytosol] + 1,2-didodecanoyl-sn-glycerol 3-phosphate [cytosol] -> ADP [cytosol] + H+ [cytosol] + 1,2-didodecanoyl-sn-glycerol 3-phosphate [periplasm] + Phosphate [cytosol]
   Genes: k141_15_11

80. Phosphatidate transport via ABC system (n-C14:0, periplasm)
   ATP [cytosol] + H2O [cytosol] + 1,2-ditetradecanoyl-sn-glycerol 3-phosphate [cytosol] -> ADP [cytosol] + H+ [cytosol] + 1,2-ditetradecanoyl-sn-glycerol 3-phosphate [periplasm] + Phosphate [cytosol]
   Genes: k141_15_11

81. Phosphatidate transport via ABC system (n-C14:1, periplasm)
   ATP [cytosol] + H2O [cytosol] + 1,2-ditetradec-7-enoyl-sn-glycerol 3-phosphate [cytosol] -> ADP [cytosol] + H+ [cytosol] + 1,2-ditetradec-7-enoyl-sn-glycerol 3-phosphate [periplasm] + Phosphate [cytosol]
   Genes: k141_15_11

82. Phosphatidate transport via ABC system (n-C16:0, periplasm)
   ATP [cytosol] + H2O [cytosol] + 1,2-dihexadecanoyl-sn-glycerol 3-phosphate [cytosol] -> ADP [cytosol] + H+ [cytosol] + 1,2-dihexadecanoyl-sn-glycerol 3-phosphate [periplasm] + Phosphate [cytosol]
   Genes: k141_15_11

83. Phosphatidate transport via ABC system (n-C16:1, periplasm)
   ATP [cytosol] + H2O [cytosol] + 1,2-dihexadec-9-enoyl-sn-glycerol 3-phosphate [cytosol] -> ADP [cytosol] + H+ [cytosol] + 1,2-dihexadec-9-enoyl-sn-glycerol 3-phosphate [periplasm] + Phosphate [cytosol]
   Genes: k141_15_11

84. Phosphatidate transport via ABC system (n-C18:0, periplasm)
   ATP [cytosol] + H2O [cytosol] + 1,2-dioctadecanoyl-sn-glycerol 3-phosphate [cytosol] -> ADP [cytosol] + H+ [cytosol] + 1,2-dioctadecanoyl-sn-glycerol 3-phosphate [periplasm] + Phosphate [cytosol]
   Genes: k141_15_11

85. Phosphatidate transport via ABC system (n-C18:1, periplasm)
   ATP [cytosol] + H2O [cytosol] + 1,2-dioctadec-11-enoyl-sn-glycerol 3-phosphate [cytosol] -> ADP [cytosol] + H+ [cytosol] + 1,2-dioctadec-11-enoyl-sn-glycerol 3-phosphate [periplasm] + Phosphate [cytosol]
   Genes: k141_15_11

86. Phosphatidylethanolamine transport via ABC system (n-C12:0, periplasm)
   ATP [cytosol] + H2O [cytosol] + Phosphatidylethanolamine (didodecanoyl, n-C12:0) [cytosol] -> ADP [cytosol] + H+ [cytosol] + Phosphatidylethanolamine (didodecanoyl, n-C12:0) [periplasm] + Phosphate [cytosol]
   Genes: k141_15_11

87. Phosphatidylethanolamine transport via ABC system (n-C14:0, periplasm)
   ATP [cytosol] + H2O [cytosol] + Phosphatidylethanolamine (ditetradecanoyl, n-C14:0) [cytosol] -> ADP [cytosol] + H+ [cytosol] + Phosphatidylethanolamine (ditetradecanoyl, n-C14:0) [periplasm] + Phosphate [cytosol]
   Genes: k141_15_11

88. Phosphatidylethanolamine transport via ABC system (n-C14:1, periplasm)
   ATP [cytosol] + H2O [cytosol] + Phosphatidylethanolamine (ditetradec-7-enoyl, n-C14:1) [cytosol] -> ADP [cytosol] + H+ [cytosol] + Phosphatidylethanolamine (ditetradec-7-enoyl, n-C14:1) [periplasm] + Phosphate [cytosol]
   Genes: k141_15_11

89. Phosphatidylethanolamine transport via ABC system (n-C16:0, periplasm)
   ATP [cytosol] + H2O [cytosol] + Phosphatidylethanolamine (dihexadecanoyl, n-C16:0) [cytosol] -> ADP [cytosol] + H+ [cytosol] + Phosphatidylethanolamine (dihexadecanoyl, n-C16:0) [periplasm] + Phosphate [cytosol]
   Genes: k141_15_11

90. Phosphatidylethanolamine transport via ABC system (n-C16:1, periplasm)
   ATP [cytosol] + H2O [cytosol] + Phosphatidylethanolamine (dihexadec-9enoyl, n-C16:1) [cytosol] -> ADP [cytosol] + H+ [cytosol] + Phosphatidylethanolamine (dihexadec-9enoyl, n-C16:1) [periplasm] + Phosphate [cytosol]
   Genes: k141_15_11

91. Phosphatidylethanolamine transport via ABC system (n-C18:0, periplasm)
   ATP [cytosol] + H2O [cytosol] + Phosphatidylethanolamine (dioctadecanoyl, n-C18:0) [cytosol] -> ADP [cytosol] + H+ [cytosol] + Phosphatidylethanolamine (dioctadecanoyl, n-C18:0) [periplasm] + Phosphate [cytosol]
   Genes: k141_15_11

92. Phosphatidylethanolamine transport via ABC system (n-C18:1, periplasm)
   ATP [cytosol] + H2O [cytosol] + Phosphatidylethanolamine (dioctadec-11-enoyl, n-C18:1) [cytosol] -> ADP [cytosol] + H+ [cytosol] + Phosphatidylethanolamine (dioctadec-11-enoyl, n-C18:1) [periplasm] + Phosphate [cytosol]
   Genes: k141_15_11

93. Phosphoenolpyruvate phosphate antiporter periplasm
   Phosphoenolpyruvate [periplasm] + Phosphate [cytosol] -> Phosphoenolpyruvate [cytosol] + Phosphate [periplasm]
   Genes: k141_30_74

94. N-Acetyl-D-glucosamine transport via PEP:Pyr PTS  (periplasm)
   N-Acetyl-D-glucosamine [periplasm] + Phosphoenolpyruvate [cytosol] -> N-Acetyl-D-glucosamine 6-phosphate [cytosol] + Pyruvate [cytosol]
   Genes: k141_52_61 or (k141_52_61 and k141_52_62)

95. Cellobiose transport via PEPPyr PTS
   Cellobiose [extracellular space] + Phosphoenolpyruvate [cytosol] -> 6-Phospho-beta-D-glucosyl-(1,4)-D-glucose [cytosol] + Pyruvate [cytosol]
   Genes: k141_52_62 or (k141_52_61 and k141_52_62)

96. Fructose transport via PEP:Pyr PTS (f6p generating) (periplasm)
   D-Fructose [periplasm] + Phosphoenolpyruvate [cytosol] -> D-Fructose 6-phosphate [cytosol] + Pyruvate [cytosol]
   Genes: k141_52_61 or (k141_52_61 and k141_52_62)

97. D-fructose transport via PEP:Pyr PTS (periplasm)
   D-Fructose [periplasm] + Phosphoenolpyruvate [cytosol] -> D-Fructose 1-phosphate [cytosol] + Pyruvate [cytosol]
   Genes: k141_52_62 or (k141_52_60 and k141_52_61) or (k141_52_60 and k141_52_61 and k141_52_62)

98. D-glucose transport via PEP:Pyr PTS (periplasm)
   D-Glucose [periplasm] + Phosphoenolpyruvate [cytosol] -> D-Glucose 6-phosphate [cytosol] + Pyruvate [cytosol]
   Genes: k141_52_61 or (k141_52_61 and k141_52_62)

99. Mannitol transport via PEP:Pyr PTS (periplasm)
   D-Mannitol [periplasm] + Phosphoenolpyruvate [cytosol] -> D-Mannitol 1-phosphate [cytosol] + Pyruvate [cytosol]
   Genes: (k141_52_60 and k141_52_61) or (k141_52_61 and k141_52_62) or (k141_52_60 and k141_52_61 and k141_52_62)

100. Phosphatidylglycerol transport via ABC system (n-C12:0, periplasm)
   ATP [cytosol] + H2O [cytosol] + Phosphatidylglycerol (didodecanoyl, n-C12:0) [cytosol] -> ADP [cytosol] + H+ [cytosol] + Phosphatidylglycerol (didodecanoyl, n-C12:0) [periplasm] + Phosphate [cytosol]
   Genes: k141_15_11

101. Phosphatidylglycerol transport via ABC system (n-C14:0, periplasm)
   ATP [cytosol] + H2O [cytosol] + Phosphatidylglycerol (ditetradecanoyl, n-C14:0) [cytosol] -> ADP [cytosol] + H+ [cytosol] + Phosphatidylglycerol (ditetradecanoyl, n-C14:0) [periplasm] + Phosphate [cytosol]
   Genes: k141_15_11

102. Phosphatidylglycerol transport via ABC system (n-C14:1, periplasm)
   ATP [cytosol] + H2O [cytosol] + Phosphatidylglycerol (ditetradec-7-enoyl, n-C14:1) [cytosol] -> ADP [cytosol] + H+ [cytosol] + Phosphatidylglycerol (ditetradec-7-enoyl, n-C14:1) [periplasm] + Phosphate [cytosol]
   Genes: k141_15_11

103. Phosphatidylglycerol transport via ABC system (n-C16:0, periplasm)
   ATP [cytosol] + H2O [cytosol] + Phosphatidylglycerol (dihexadecanoyl, n-C16:0) [cytosol] -> ADP [cytosol] + H+ [cytosol] + Phosphatidylglycerol (dihexadecanoyl, n-C16:0) [periplasm] + Phosphate [cytosol]
   Genes: k141_15_11

104. Phosphatidylglycerol transport via ABC system (n-C16:1, periplasm)
   ATP [cytosol] + H2O [cytosol] + Phosphatidylglycerol (dihexadec-9-enoyl, n-C16:1) [cytosol] -> ADP [cytosol] + H+ [cytosol] + Phosphatidylglycerol (dihexadec-9-enoyl, n-C16:1) [periplasm] + Phosphate [cytosol]
   Genes: k141_15_11

105. Phosphatidylglycerol transport via ABC system (n-C18:0, periplasm)
   ATP [cytosol] + H2O [cytosol] + Phosphatidylglycerol (dioctadecanoyl, n-C18:0) [cytosol] -> ADP [cytosol] + H+ [cytosol] + Phosphatidylglycerol (dioctadecanoyl, n-C18:0) [periplasm] + Phosphate [cytosol]
   Genes: k141_15_11

106. Phosphatidylglycerol transport via ABC system (n-C18:1, periplasm)
   ATP [cytosol] + H2O [cytosol] + Phosphatidylglycerol (dioctadec-11-enoyl, n-C18:1) [cytosol] -> ADP [cytosol] + H+ [cytosol] + Phosphatidylglycerol (dioctadec-11-enoyl, n-C18:1) [periplasm] + Phosphate [cytosol]
   Genes: k141_15_11

107. Phosphatidylglycerophosphate transport via ABC system (n-C12:0, periplasm)
   ATP [cytosol] + H2O [cytosol] + Phosphatidylglycerophosphate (didodecanoyl, n-C12:0) [cytosol] -> ADP [cytosol] + H+ [cytosol] + Phosphatidylglycerophosphate (didodecanoyl, n-C12:0) [periplasm] + Phosphate [cytosol]
   Genes: k141_15_11

108. Phosphatidylglycerophosphate transport via ABC system (n-C14:0, periplasm)
   ATP [cytosol] + H2O [cytosol] + Phosphatidylglycerophosphate (ditetradecanoyl, n-C14:0) [cytosol] -> ADP [cytosol] + H+ [cytosol] + Phosphatidylglycerophosphate (ditetradecanoyl, n-C14:0) [periplasm] + Phosphate [cytosol]
   Genes: k141_15_11

109. Phosphatidylglycerophosphate transport via ABC system (n-C14:1, periplasm)
   ATP [cytosol] + H2O [cytosol] + Phosphatidylglycerophosphate (ditetradec-7-enoyl, n-C14:1) [cytosol] -> ADP [cytosol] + H+ [cytosol] + Phosphatidylglycerophosphate (ditetradec-7-enoyl, n-C14:1) [periplasm] + Phosphate [cytosol]
   Genes: k141_15_11

110. Phosphatidylglycerophosphate transport via ABC system (n-C16:0, periplasm)
   ATP [cytosol] + H2O [cytosol] + Phosphatidylglycerophosphate (dihexadecanoyl, n-C16:0) [cytosol] -> ADP [cytosol] + H+ [cytosol] + Phosphatidylglycerophosphate (dihexadecanoyl, n-C16:0) [periplasm] + Phosphate [cytosol]
   Genes: k141_15_11

111. Phosphatidylglycerophosphate transport via ABC system (n-C16:1, periplasm)
   ATP [cytosol] + H2O [cytosol] + Phosphatidylglycerophosphate (dihexadec-9-enoyl, n-C16:1) [cytosol] -> ADP [cytosol] + H+ [cytosol] + Phosphatidylglycerophosphate (dihexadec-9-enoyl, n-C16:1) [periplasm] + Phosphate [cytosol]
   Genes: k141_15_11

112. Phosphatidylglycerophosphate transport via ABC system (n-C18:0, periplasm)
   ATP [cytosol] + H2O [cytosol] + Phosphatidylglycerophosphate (dioctadecanoyl, n-C18:0) [cytosol] -> ADP [cytosol] + H+ [cytosol] + Phosphatidylglycerophosphate (dioctadecanoyl, n-C18:0) [periplasm] + Phosphate [cytosol]
   Genes: k141_15_11

113. Phosphatidylglycerophosphate transport via ABC system (n-C18:1, periplasm)
   ATP [cytosol] + H2O [cytosol] + Phosphatidylglycerophosphate (dioctadec-11-enoyl, n-C18:1) [cytosol] -> ADP [cytosol] + H+ [cytosol] + Phosphatidylglycerophosphate (dioctadec-11-enoyl, n-C18:1) [periplasm] + Phosphate [cytosol]
   Genes: k141_15_11

114. Protoheme transport via ABC system  periplasm to cytosol
   ATP [cytosol] + H2O [cytosol] + Protoheme [periplasm] -> ADP [cytosol] + H+ [cytosol] + Protoheme [cytosol] + Phosphate [cytosol]
   Genes: k141_71_76

115. Inorganic diphosphatase (one proton translocation) (periplasm), EC 3.6.1.1
   H2O [cytosol] + Diphosphate [cytosol] -> H+ [periplasm] + 2 Phosphate [cytosol]
   Genes: k141_31_46

116. L-Prolinylglycine (Pro-Gly) transport via ABC system (periplasm)
   ATP [cytosol] + H2O [cytosol] + L-Prolinylglycine [periplasm] -> ADP [cytosol] + H+ [cytosol] + Phosphate [cytosol] + L-Prolinylglycine [cytosol]
   Genes: k141_47_29

117. Putrescine transport via ABC system (periplasm), EC 3.6.3.31
   ATP [cytosol] + H2O [cytosol] + Putrescine [periplasm] -> ADP [cytosol] + H+ [cytosol] + Phosphate [cytosol] + Putrescine [cytosol]
   Genes: k141_30_70 or k141_52_34

118. P methyltoluene passive diffusion
   P-methyltoluene [periplasm] -> P-methyltoluene [cytosol]

119. L-rhamnose transport via proton symport (periplasm)
   H+ [periplasm] + L-Rhamnose [periplasm] -> H+ [cytosol] + L-Rhamnose [cytosol]
   Genes: k141_11_26

120. Salmochelin S4 transport via ABC system periplasm
   ATP [cytosol] + H2O [cytosol] + Salmochelin-S4 [cytosol] -> ADP [cytosol] + H+ [cytosol] + Phosphate [cytosol] + Salmochelin-S4 [periplasm]
   Genes: k141_15_11

121. Sulfite transport via ABC system (periplasm)
   ATP [cytosol] + H2O [cytosol] + Sulfite [periplasm] -> ADP [cytosol] + H+ [cytosol] + Phosphate [cytosol] + Sulfite [cytosol]
   Genes: k141_47_29 or k141_56_97

122. Spermidine transport via ABC system (periplasm), EC 3.6.3.31
   ATP [cytosol] + H2O [cytosol] + Spermidine [periplasm] -> ADP [cytosol] + H+ [cytosol] + Phosphate [cytosol] + Spermidine [cytosol]
   Genes: k141_52_34

123. Succinate transport via diffusion in (periplasm)
   Succinate [periplasm] <-> Succinate [cytosol]
   Genes: k141_66_37

124. Thymidine transport in via proton symport (periplasm)
   H+ [periplasm] + Thymidine [periplasm] -> H+ [cytosol] + Thymidine [cytosol]
   Genes: k141_69_31

125. L-threonine transport via ABC system (periplasm)
   ATP [cytosol] + H2O [cytosol] + L-Threonine [periplasm] -> ADP [cytosol] + H+ [cytosol] + Phosphate [cytosol] + L-Threonine [cytosol]
   Genes: k141_14_19 or k141_34_180 or (k141_14_19 and k141_34_180)

126. Trinitrotoluene transport via diffusion  periplasm to cytosol  irreversible
   2 4 6 Trinitrotoluene [periplasm] -> 2 4 6 Trinitrotoluene [cytosol]

127. Toluene transport via diffusion
   Toluene [periplasm] -> Toluene [cytosol]

128. Tetracycline transport
   H+ [periplasm] + Tetracycline [periplasm] -> H+ [cytosol] + Tetracycline [cytosol]

129. Urea transport via facilitate diffusion (periplasm)
   Urea [periplasm] <-> Urea [cytosol]

130. Uridine transport in via proton symport (periplasm)
   H+ [periplasm] + Uridine [periplasm] -> H+ [cytosol] + Uridine [cytosol]
   Genes: k141_69_31

131. L-valine transport via ABC system (periplasm)
   ATP [cytosol] + H2O [cytosol] + L-Valine [periplasm] -> ADP [cytosol] + H+ [cytosol] + Phosphate [cytosol] + L-Valine [cytosol]
   Genes: k141_14_19 or k141_34_180 or k141_36_25 or (k141_14_19 and k141_30_66) or (k141_14_19 and k141_34_180)

132. Xanthosine transport via proton symport (periplasm)
   H+ [periplasm] + Xanthosine [periplasm] -> H+ [cytosol] + Xanthosine [cytosol]
   Genes: k141_69_31

133. D-xylose transport in via proton symport (periplasm)
   H+ [periplasm] + D-Xylose [periplasm] -> H+ [cytosol] + D-Xylose [cytosol]
   Genes: k141_72_139

134. Zinc transport out via antiport (periplasm)
   H+ [periplasm] + Potassium [periplasm] + Zinc [cytosol] -> H+ [cytosol] + Potassium [cytosol] + Zinc [periplasm]
   Genes: k141_35_71 or k141_56_136 or (k141_35_71 and k141_58_209) or (k141_56_136 and k141_58_209)

135. L-arabinose transport via ABC system (periplasm), EC 3.6.3.17
   L-Arabinose [periplasm] + ATP [cytosol] + H2O [cytosol] -> ADP [cytosol] + L-Arabinose [cytosol] + H+ [cytosol] + Phosphate [cytosol]
   Genes: k141_30_66

136. L-arabinose transport via proton antiport (periplasm)
   L-Arabinose [cytosol] + H+ [periplasm] -> L-Arabinose [periplasm] + H+ [cytosol]
   Genes: k141_36_17

137. L-arabinose transport via proton symport (periplasm)
   L-Arabinose [periplasm] + H+ [periplasm] -> L-Arabinose [cytosol] + H+ [cytosol]
   Genes: k141_39_19 or k141_72_139

138. Chromate transport via ABC system (periplasm)
   ATP [cytosol] + Chromate [periplasm] + H2O [cytosol] -> ADP [cytosol] + Chromate [cytosol] + H+ [cytosol] + Phosphate [cytosol]
   Genes: k141_47_29 or k141_56_97

139. Chromate transport out via proton antiport (cytoplasm to periplasm)
   Chromate [cytosol] + H+ [periplasm] -> Chromate [periplasm] + H+ [cytosol]
   Genes: k141_62_12 and k141_62_13

140. L-cysteine export via ABC system (cytoplasm to periplasm), EC 3.6.3.21
   ATP [cytosol] + L-Cysteine [cytosol] + H2O [cytosol] -> ADP [cytosol] + L-Cysteine [periplasm] + H+ [cytosol] + Phosphate [cytosol]
   Genes: k141_15_11

141. L-cysteine uptake via ABC system (periplasm), EC 3.6.3.21
   ATP [cytosol] + L-Cysteine [periplasm] + H2O [cytosol] -> ADP [cytosol] + L-Cysteine [cytosol] + H+ [cytosol] + Phosphate [cytosol]
   Genes: k141_45_8

142. L-cysteine export via facilitated transport
   L-Cysteine [cytosol] -> L-Cysteine [periplasm]
   Genes: k141_56_103

143. D-arabinose transport via ABC system (periplasm)
   D Arabinose [periplasm] + ATP [cytosol] + H2O [cytosol] -> ADP [cytosol] + D Arabinose [cytosol] + H+ [cytosol] + Phosphate [cytosol]
   Genes: k141_30_66

144. D-arabinose transport via proton antiport (periplasm)
   D Arabinose [cytosol] + H+ [periplasm] -> D Arabinose [periplasm] + H+ [cytosol]
   Genes: k141_36_17

145. D-arabinose transport via proton symport (periplasm)
   D Arabinose [periplasm] + H+ [periplasm] -> D Arabinose [cytosol] + H+ [cytosol]
   Genes: k141_39_19 or k141_72_139

146. Iron (II) transport via ABC system (GTP) (periplasm)
   Fe2+ [periplasm] + GTP [cytosol] + H2O [cytosol] -> Fe2+ [cytosol] + GDP [cytosol] + H+ [cytosol] + Phosphate [cytosol]
   Genes: k141_52_44

147. Iron(II) transport out via antiport (periplasm)
   Fe2+ [cytosol] + H+ [periplasm] + Potassium [periplasm] -> Fe2+ [periplasm] + H+ [cytosol] + Potassium [cytosol]
   Genes: k141_35_71 or k141_56_136 or (k141_35_71 and k141_58_209) or (k141_56_136 and k141_58_209)

148. Formate transport via proton symport (uptake only, periplasm)
   Formate [periplasm] + H+ [periplasm] -> Formate [cytosol] + H+ [cytosol]
   Genes: k141_56_64

149. Formate transport via diffusion (cytoplasm to periplasm)
   Formate [cytosol] -> Formate [periplasm]
   Genes: k141_56_64

150. Glycine betaine transport via ABC system (periplasm)
   ATP [cytosol] + Glycine betaine [periplasm] + H2O [cytosol] -> ADP [cytosol] + Glycine betaine [cytosol] + H+ [cytosol] + Phosphate [cytosol]
   Genes: k141_14_19 or k141_45_76 or k141_52_34

151. Glycine betaine transport via proton antiport (periplasm)
   Glycine betaine [cytosol] + H+ [periplasm] -> Glycine betaine [periplasm] + H+ [cytosol]

152. Melibiose transport in via symport (periplasm)
   H+ [periplasm] + Melibiose [periplasm] -> H+ [cytosol] + Melibiose [cytosol]

153. Melibiose transport in via antiport (periplasm)
   H+ [periplasm] + Melibiose [cytosol] -> H+ [cytosol] + Melibiose [periplasm]
   Genes: k141_36_17

Genes: k141_70_20, k141_30_74, k141_52_61, k141_52_62, k141_69_31, k141_47_29, k141_14_19, k141_34_180, k141_72_111, k141_30_66, k141_39_19, k141_72_139, k141_36_17, k141_36_25, k141_52_34, k141_66_37, k141_1_9, k141_35_71, k141_56_136, k141_58_209, k141_45_76, k141_56_97, k141_62_12, k141_62_13, k141_35_93, k141_34_143, k141_34_203, k141_15_11, k141_45_8, k141_56_103, k141_52_44, k141_56_64, k141_52_60, k141_70_38, k141_72_145, k141_72_146, k141_72_147, k141_34_120, k141_52_47, k141_11_26, k141_45_33, k141_66_2, k141_39_14, k141_71_76, k141_31_46, k141_30_70